SRR9219825.asm1 (Gibbons-Lab/2021_microbiome_course_data): Thiamine metabolism
Organism: an organism or community that the file does not name
5 reactions and 4 genes.
The model file names no subsystems; reactions are grouped by the subsystem or pathway that their identifiers have in BiGG, VMH, KEGG or MetaCyc, so a group may be only a fragment of its pathway.

reaction | equation | compartment | EC | gene rule | PMID
AHMMPS: 4 amino 5 hydroxymethyl 2 methylpyrimidine synthetase | 5-amino-1-(5-phospho-D-ribosyl)imidazole + 2 H+ → 4-Amino-5-hydroxymethyl-2-methylpyrimidine + Glycolaldehyde + Phosphate | cytosol | - | k141_20_230 | -
THMP: Thiamin phosphatase | H2O + Thiamin monophosphate → Phosphate + Thiamin | cytosol | 3.1.3.2 | - | -
TMDPK: Thiamine diphosphokinase | ATP + Thiamin → AMP + H+ + Thiamine diphosphate | cytosol | 2.7.6.2 | k141_51_107 | -
TMN: Thiaminase | H2O + Thiamin → 4-Amino-5-hydroxymethyl-2-methylpyrimidine + 4-Methyl-5-(2-hydroxyethyl)-thiazole + H+ | cytosol | 3.5.99.2 | k141_20_22 | -
THZSN_1: Thiazole synthesis from xylulose | L-Cysteine + 1-deoxy-D-xylulose + Oxidized ferredoxin + L-Tyrosine → 4-Hydroxy-benzyl alcohol + 4-Methyl-5-(2-hydroxyethyl)-thiazole + CO2 + Reduced ferredoxin + H2O + 2 H+ + Ammonium + Pyruvate | cytosol | - | k141_47_86 | -

Genes: k141_20_230, k141_47_86, k141_51_107, k141_20_22